Pathway: ABC transporters - Bacillus sp. 275
KEGG pathway bazs02010
Organism: Bacillus sp. 275 (Prokaryotes > Bacteria > Bacilli > Bacillus)
Genes are placed on KEGG's reference pathway by orthology. The organism may not use every step.
Class: Environmental Information Processing > Membrane transport

[Interactions and regulation (reference wiring, genes placed by orthology)]
- Orthophosphate is linked to the complex of BZ167_17470 [pstB]/BZ167_17475 [pstB] + BZ167_17465 [pstA] + BZ167_17460 [pstC] + BZ167_17455 [pstS] (relation type not given).
- Teichoic acid is linked to the complex of BZ167_12395 [tagH] + BZ167_12390 [tagG] (relation type not given).
- Alkanesulfonate is linked to the complex of BZ167_05095 [ssuB] + BZ167_05085 [ssuC] + BZ167_05090 [ssuA] (relation type not given).
- L-Aspartate/L-Glutamate/L-Glutamine is linked to the complex of BZ167_16750 [peb1A] + BZ167_16740 [peb1B]/BZ167_16745 [peb1B] + BZ167_16755 [peb1C] (relation type not given).
- Molybdate is linked to the complex of BZ167_13630 [modB] + BZ167_13635 [modA] (relation type not given).
- L-Cystine is linked to the complex of BZ167_07835 [tcyC] + BZ167_07830 [tcyB] + BZ167_07825 [tcyA] (relation type not given).
- L-Cystine is linked to the complex of BZ167_13475 [tcyN] + BZ167_13470 [tcyM] + BZ167_13465 [tcyL] + BZ167_13460 [tcyK] + BZ167_13455 [tcyJ] (relation type not given).
- Bacitracin is linked to the complex of BZ167_15300 [bceA] + BZ167_15305 [bceB] (relation type not given).
- L-Arginine/L-Lysine/L-Histidine is linked to the complex of BZ167_17960 [artP] + BZ167_17965 [artQ] + BZ167_17970 [artR] (relation type not given).
- S-Methyl-L-cysteine is linked to the complex of BZ167_07745 [yxeO] + BZ167_07750 [yxeN] + BZ167_07755 [yxeM] (relation type not given).
- Maltose/Maltodextrin is linked to BZ167_10810 [msmX]/BZ167_14100 [msmX] (relation type not given).
- Betaine/Choline/L-Proline is linked to the complex of BZ167_08115 [proV] + BZ167_08110 [proW] + BZ167_08105 [proX] (relation type not given).
- Betaine/Choline/L-Proline is linked to the complex of BZ167_13320 [opuA]/BZ167_13345 [opuA] + BZ167_13325 [opuBD] group (BZ167_13325 [opuBD], BZ167_13335 [opuBD], BZ167_13350 [opuBD], BZ167_13360 [opuBD]) + BZ167_13330 [opuC]/BZ167_13355 [opuC] (relation type not given).
- Galactose oligosaccharide/Cyclomaltodextrin/Maltodextrin is linked to BZ167_10810 [msmX]/BZ167_14100 [msmX] (relation type not given).
- Melibiose/Raffinose/Isomaltotriose is linked to the complex of BZ167_10810 [msmX]/BZ167_14100 [msmX] + BZ167_14085 [msmG]/BZ167_15355 [msmG] + BZ167_14080 [msmF]/BZ167_15360 [msmF] + BZ167_14075 [msmE]/BZ167_15365 [msmE] (relation type not given).
- Mannitol/D-Sorbitol is linked to BZ167_10810 [msmX]/BZ167_14100 [msmX] (relation type not given).
- D-Methionine is linked to the complex of BZ167_13985 [metN] + BZ167_13990 [metI] + BZ167_04945 [metQ]/BZ167_13995 [metQ] (relation type not given).
- Sucrose/Maltose/alpha,alpha-Trehalose is linked to BZ167_10810 [msmX]/BZ167_14100 [msmX] (relation type not given).
- Oligopeptide is linked to the complex of BZ167_03850 [oppF] + BZ167_03855 [oppD] + BZ167_03860 [oppC] + BZ167_03865 [oppB] + BZ167_03870 [oppA] (relation type not given).
- Dipeptide is linked to the complex of BZ167_02970 [dppD] + BZ167_02975 [dppC] + BZ167_02980 [dppB1] + BZ167_02965 [dppE] (relation type not given).
- Cellobiose is linked to BZ167_10810 [msmX]/BZ167_14100 [msmX] (relation type not given).
- alpha-1,5-L-Arabinobiose/alpha-1,5-L-Arabinotriose/alpha-1,5-L-Arabinotetraose is linked to the complex of BZ167_10810 [msmX]/BZ167_14100 [msmX] + BZ167_16090 [araQ] + BZ167_16085 [araP] + BZ167_16080 [araN] (relation type not given).
- Chitobiose is linked to BZ167_10810 [msmX]/BZ167_14100 [msmX] (relation type not given).
- D-Glucose/D-Mannose is linked to BZ167_10810 [msmX]/BZ167_14100 [msmX] (relation type not given).
- Adenosine/Inosine/Uridine is linked to the complex of BZ167_04065 [bmpA]/BZ167_14590 [bmpA] + BZ167_14575 [nupC] + BZ167_14585 [nupA] + BZ167_14580 [nupB] (relation type not given).
- Zinc cation is linked to the complex of BZ167_08165 [znuC] + BZ167_08160 [znuB] + BZ167_08170 [znuA] (relation type not given).
- AI-2/D-Ribose/D-Xylose is linked to the complex of BZ167_12255 [rbsA] + rbsC + BZ167_12245 [rbsB] (relation type not given).
- Biotin is linked to BZ167_04320 [bioY]/BZ167_14355 [bioY] (relation type not given).
- Biotin is linked to the complex of BZ167_02835 [ecfT]/BZ167_08855 [ecfT] + BZ167_08865 [ecfA1] + BZ167_04320 [bioY]/BZ167_14355 [bioY] + BZ167_08860 [ecfA2] (relation type not given).

[Genes]
- BZ167_05090: sulfonate ABC transporter substrate-binding protein [K15553]
- BZ167_05085: ABC transporter permease [K15554]
- BZ167_05095: sulfonate ABC transporter ATP-binding protein [K15555; EC 7.6.2.14]
- BZ167_13635: molybdate ABC transporter substrate-binding protein [K02020]
- BZ167_13630: molybdenum ABC transporter permease subunit [K02018]
- BZ167_08105: glycine/betaine ABC transporter [K02002]
- BZ167_08110: glycine/betaine ABC transporter [K02001]
- BZ167_08115: glycine betaine/L-proline ABC transporter ATP-binding protein [K02000; EC 7.6.2.9]
- BZ167_13330: osmoprotectant ABC transporter substrate-binding protein [K05845]
- BZ167_13355: osmoprotectant ABC transporter substrate-binding protein [K05845]
- BZ167_13325: choline ABC transporter permease [K05846]
- BZ167_13335: amino acid ABC transporter permease [K05846]
- BZ167_13350: choline ABC transporter permease [K05846]
- BZ167_13360: amino acid ABC transporter permease [K05846]
- BZ167_13320: glycine/betaine ABC transporter ATP-binding protein [K05847; EC 7.6.2.9]
- BZ167_13345: glycine/betaine ABC transporter ATP-binding protein [K05847; EC 7.6.2.9]
- BZ167_10810: sugar ABC transporter ATP-binding protein [K10112; EC 7.5.2.-]
- BZ167_14100: glycerol-3-phosphate ABC transporter ATP-binding protein [K10112; EC 7.5.2.-]
- BZ167_14075: sugar ABC transporter substrate-binding protein [K10117]
- BZ167_15365: binding protein msmE [K10117]
- BZ167_14080: ABC transporter permease [K10118]
- BZ167_15360: glycerol-3-phosphate ABC transporter permease [K10118]
- BZ167_14085: ABC transporter permease [K10119]
- BZ167_15355: maltose ABC transporter permease [K10119]
- BZ167_16080: arabinose-binding protein [K17234]
- BZ167_16085: arabinose transporter permease [K17235]
- BZ167_16090: arabinose transporter permease [K17236]
- BZ167_04065: BMP family ABC transporter substrate-binding protein [K07335]
- BZ167_14590: BMP family ABC transporter substrate-binding protein [K07335]
- BZ167_14580: ABC transporter permease [K23535]
- BZ167_14575: ABC transporter permease [K23536]
- BZ167_14585: heme ABC transporter ATP-binding protein [K23537]
- BZ167_12245: D-ribose ABC transporter substrate-binding protein [K10439]
- rbsC (BZ167_12250): (GenBank) ribose ABC transporter permease [K10440]
- BZ167_12255: D-xylose ABC transporter ATP-binding protein [K10441; EC 7.5.2.7]
- BZ167_12260: D-ribose pyranase [K06726; EC 5.4.99.62]
- BZ167_17455: phosphate-binding protein [K02040]
- BZ167_17460: phosphate ABC transporter permease subunit PstC [K02037]
- BZ167_17465: phosphate ABC transporter, permease protein PstA [K02038]
- BZ167_17470: phosphate ABC transporter ATP-binding protein [K02036; EC 7.3.2.1]
- BZ167_17475: phosphate ABC transporter ATP-binding protein [K02036; EC 7.3.2.1]
- BZ167_16750: amino acid ABC transporter substrate-binding protein [K10039]
- BZ167_16740: glutamine ABC transporter permease [K10040]
- BZ167_16745: glutamine ABC transporter permease [K10040]
- BZ167_16755: polar amino acid ABC transporter ATP-binding protein [K10041; EC 7.4.2.1]
- BZ167_07825: L-cystine-binding protein TcyA [K02424]
- BZ167_07830: cysteine ABC transporter permease [K10009]
- BZ167_07835: polar amino acid ABC transporter ATP-binding protein [K10010; EC 7.4.2.1]
- BZ167_13455: amino acid ABC transporter substrate-binding protein [K16956]
- BZ167_13460: amino acid ABC transporter substrate-binding protein [K16957]
- BZ167_13465: cysteine ABC transporter permease [K16958]
- BZ167_13470: cysteine ABC transporter permease [K16959]
- BZ167_13475: amino acid ABC transporter ATP-binding protein [K16960; EC 7.4.2.1]
- BZ167_07755: amino acid ABC transporter substrate-binding protein [K16961]
- BZ167_07750: ABC transporter permease [K16962]
- BZ167_07745: amino acid ABC transporter ATP-binding protein [K16963]
- BZ167_17960: ABC transporter substrate-binding protein [K23059]
- BZ167_17965: arginine ABC transporter permease [K17077]
- BZ167_17970: peptide ABC transporter ATP-binding protein [K23060; EC 7.4.2.1]
- BZ167_04945: hypothetical protein [K02073]
- BZ167_13995: methionine ABC transporter substrate-binding protein [K02073]
- BZ167_13990: methionine ABC transporter permease [K02072]
- BZ167_13985: methionine ABC transporter ATP-binding protein [K02071]
- BZ167_03870: ABC transporter substrate-binding protein [K15580]
- BZ167_03865: peptide ABC transporter permease [K15581]
- BZ167_03860: diguanylate cyclase [K15582]
- BZ167_03855: ABC transporter ATP-binding protein [K15583]
- BZ167_03850: ABC transporter ATP-binding protein [K10823]
- BZ167_02965: oligopeptide ABC transporter substrate-binding protein [K16199]
- BZ167_02980: peptide ABC transporter permease [K16200]
- BZ167_02975: diguanylate cyclase [K16201]
- BZ167_02970: ABC transporter ATP-binding protein [K16202]
- BZ167_08170: zinc ABC transporter substrate-binding protein [K09815]
- BZ167_08160: zinc ABC transporter permease [K09816]
- BZ167_08165: zinc ABC transporter ATP-binding protein [K09817; EC 7.2.2.20]
- BZ167_04320: biotin transporter BioY [K03523]
- BZ167_14355: BioY family transporter [K03523]
- BZ167_02835: thiamine permease [K16785]
- BZ167_08855: cobalt ABC transporter permease [K16785]
- BZ167_08865: energy-coupling factor transporter ATPase [K16786; EC 7.-.-.-]
- BZ167_08860: energy-coupling factor ABC transporter ATP-binding protein [K16787; EC 7.-.-.-]
- BZ167_06025: transporter [K11051]
- BZ167_06030: ABC transporter [K11050]
- BZ167_12390: Teichoic acid translocation permease TagG [K09692]
- BZ167_12395: teichoic acid ABC transporter ATP-binding protein [K09693; EC 7.5.2.4]
- BZ167_15305: bacitracin ABC transporter permease [K11632]
- BZ167_15300: bacitracin ABC transporter ATP-binding protein [K11631]
- BZ167_06380: hypothetical protein [K20461]
- BZ167_10475: MrsE [K20461]
- BZ167_10480: MrsG [K20461]
- BZ167_06370: ABC transporter ATP-binding protein [K20459]
- BZ167_06390: bacitracin ABC transporter ATP-binding protein [K20459]
- BZ167_10485: bacitracin ABC transporter ATP-binding protein [K20459]
- BZ167_06385: hypothetical protein [K20491]
- BZ167_13370: lantibiotic protection ABC transporter permease [K20491]
- BZ167_13375: lantibiotic protection ABC transporter permease [K20492]
- BZ167_13365: lantibiotic ABC transporter ATP-binding protein [K20490]
- BZ167_12615: ABC transporter permease [K09811]
- BZ167_12610: cell division ATP-binding protein FtsE [K09812]
- BZ167_15285: macrolide ABC transporter permease [K16918]
- BZ167_15265: ABC transporter permease [K16919]
- BZ167_15270: ABC transporter permease [K16919]
- BZ167_15275: ABC transporter permease [K16919]
- BZ167_15260: antibiotic ABC transporter ATP-binding protein [K16921]
- BZ167_04655: multidrug ABC transporter permease/ATP-binding protein [K18889]
- BZ167_04650: multidrug ABC transporter permease [K18890]
- BZ167_06400: peptidase C39 [K13409]
- BZ167_12790: multidrug ABC transporter permease [K18104; EC 7.6.2.2]
- BZ167_05485: ABC transporter ATP-binding protein [K18887]
- BZ167_05480: multidrug ABC transporter ATP-binding protein [K18888]
- BZ167_10840: amino acid ABC transporter ATP-binding protein [K16012]
- BZ167_10835: thiol reductant ABC exporter subunit CydD [K16013]
- BZ167_06710: elongation factor 3 [K18231]
